One subsystem of Path2Models BMID000000140516, a genome-scale metabolic model of Cellvibrio gilvus (strain ATCC 13127 / NRRL B-14078): 6 reactions and 5 genes.
The model assigns no subsystems; reactions are grouped by the KEGG pathway of their KEGG reaction, so a group may be only a fragment of its pathway. Arrows are two-way because the pipeline did not curate directions.

reaction | equation | compartment | EC | gene rule | PMID
Succinate-semialdehyde:NADP+ oxidoreductase | 2 H(+) + succinate(2-) + NADPH ⇌ 4-oxobutanoate + H2O + NADP(+) | intracellular | 1.2.1.16, 1.2.1.79 | Celgi_0899 or Celgi_2062 | -
Succinate-semialdehyde:NAD+ oxidoreductase | 2 H(+) + NADH(2-) + succinate(2-) ⇌ 4-oxobutanoate + H2O + NAD(+) | intracellular | 1.2.1.16, 1.2.1.24 | Celgi_0899 or Celgi_2062 | -
3,4-dihydroxyphenylethyleneglycol:NAD+ oxidoreductase | 3,4-dihydroxyphenylethyleneglycol + NAD(+) ⇌ H(+) + NADH(2-) + 3,4-dihydroxymandelaldehyde | intracellular | 1.1.1.1 | Celgi_2487 | -
L-tyrosine:2-oxoglutarate aminotransferase | 2-oxoglutarate + L-tyrosine zwitterion ⇌ 3-(4-hydroxyphenyl)pyruvate + L-glutamate | intracellular | 2.6.1.1, 2.6.1.5, 2.6.1.57, 2.6.1.9 | Celgi_1981 or Celgi_3092 | -
L-Tyrosine:oxygen oxidoreductase (deaminating) | H(+) + H2O + dioxygen + L-tyrosine zwitterion ⇌ H(+) + NH4(+) + 3-(4-hydroxyphenyl)pyruvate + hydrogen peroxide | intracellular | 1.4.3.2 | Celgi_1981 or Celgi_3092 | -
L-tyrosine:pyruvate aminotransferase | pyruvate + L-tyrosine zwitterion ⇌ 3-(4-hydroxyphenyl)pyruvate + L-alanine zwitterion | intracellular | 2.6.1.58 | Celgi_1981 or Celgi_3092 | -

Subsystem: Tyrosine metabolism